Pathway: beta-Alanine metabolism - Parageobacillus thermoglucosidasius DSM 2542
KEGG pathway ptl00410
Organism: Parageobacillus thermoglucosidasius DSM 2542 (Prokaryotes > Bacteria > Bacilli > Parageobacillus)
Derived from the reference map by orthology, which does not show that the pathway is active here.
Class: Metabolism > Metabolism of other amino acids

Pyrimidine degradation, uracil => beta-alanine, thymine => 3-aminoisobutanoate (module M00046, complete in this genome):
1) Uracil <=> 5,6-Dihydrouracil. 5,6-Dihydrouracil + NAD+ <=> Uracil + NADH + H+ (R00977, EC 1.3.1.1). Catalysed by dihydropyrimidine dehydrogenase (NAD+) subunit PreT: AOT13_10065, AOT13_10595; dihydropyrimidine dehydrogenase (NAD+) subunit PreA: AOT13_10070, AOT13_10590.
2) 5,6-Dihydrouracil <=> 3-Ureidopropionate. 5,6-Dihydrouracil + H2O <=> 3-Ureidopropionate (R02269, EC 3.5.2.2). Catalysed by dihydropyrimidinase: AOT13_10075.
3) 3-Ureidopropionate <=> beta-Alanine. 3-Ureidopropionate + H2O <=> beta-Alanine + CO2 + Ammonia (R00905, EC 3.5.1.6). Catalysed by beta-ureidopropionase: AOT13_10060; beta-ureidopropionase / N-carbamoyl-L-amino-acid hydrolase: AOT13_01860, AOT13_12935.
4) New starting compound: Thymine => (R)-5,6-Dihydrothymine. (R)-5,6-Dihydrothymine + NAD+ <=> Thymine + NADH + H+ (R11026, EC 1.3.1.1). Catalysed by dihydropyrimidine dehydrogenase (NAD+) subunit PreT: AOT13_10065, AOT13_10595; dihydropyrimidine dehydrogenase (NAD+) subunit PreA: AOT13_10070, AOT13_10590.
5) (R)-5,6-Dihydrothymine => (R)-3-Ureidoisobutyrate. (R)-5,6-Dihydrothymine + H2O <=> (R)-3-Ureidoisobutyrate (R03055, EC 3.5.2.2). Catalysed by dihydropyrimidinase: AOT13_10075.
6) (R)-3-Ureidoisobutyrate => (R)-3-Amino-2-methylpropanoate. (R)-3-Ureidoisobutyrate + H2O <=> (R)-3-Amino-2-methylpropanoate + CO2 + Ammonia (R04666, EC 3.5.1.6). Catalysed by beta-ureidopropionase: AOT13_10060; beta-ureidopropionase / N-carbamoyl-L-amino-acid hydrolase: AOT13_01860, AOT13_12935.

Further reactions:
- Propanoyl-CoA <=> Propenoyl-CoA. Electron-transferring flavoprotein + Propanoyl-CoA <=> Reduced electron-transferring flavoprotein + Propenoyl-CoA (R04432, EC 1.3.8.1). Catalysed by butyryl-CoA dehydrogenase: AOT13_03600.
- Propenoyl-CoA <=> 3-Hydroxypropionyl-CoA. 3-Hydroxypropionyl-CoA <=> Propenoyl-CoA + H2O (R03045, EC 4.2.1.17). Catalysed by enoyl-CoA hydratase: AOT13_14935.
- 3-Oxopropanoate => Acetyl-CoA. 3-Oxopropanoate + CoA + NAD+ <=> Acetyl-CoA + CO2 + NADH + H+ (R00705, EC 1.2.1.18, 1.2.1.27). Catalysed by malonate-semialdehyde dehydrogenase (acetylating) / methylmalonate-semialdehyde dehydrogenase: AOT13_10105, AOT13_11145.
- 3-Oxopropanoate => Acetyl-CoA. 3-Oxopropanoate + CoA + NADP+ <=> Acetyl-CoA + CO2 + NADPH + H+ (R00706, EC 1.2.1.18). Catalysed by malonate-semialdehyde dehydrogenase (acetylating) / methylmalonate-semialdehyde dehydrogenase: AOT13_10105, AOT13_11145.
- beta-Alanine <=> 3-Oxopropanoate. beta-Alanine + 2-Oxoglutarate <=> 3-Oxopropanoate + L-Glutamate (R00908, EC 2.6.1.19). Catalysed by 4-aminobutyrate aminotransferase: AOT13_11330; 4-aminobutyrate aminotransferase / (S)-3-amino-2-methylpropionate transaminase / 5-aminovalerate transaminase: AOT13_11320.
- beta-Alanine => Pantothenate. ATP + (R)-Pantoate + beta-Alanine <=> AMP + Diphosphate + Pantothenate (R02473, EC 6.3.2.1). Catalysed by pantoate--beta-alanine ligase: AOT13_15440.
- L-Aspartate => beta-Alanine. L-Aspartate <=> beta-Alanine + CO2 (R00489, EC 4.1.1.11). Catalysed by aspartate 1-decarboxylase: AOT13_15435.
- 3-Aminopropanal => beta-Alanine. 3-Aminopropanal + NAD+ + H2O <=> beta-Alanine + NADH + H+ (R00904, EC 1.2.1.3). Catalysed by aldehyde dehydrogenase (NAD+): AOT13_07750, AOT13_14925.
- 4-Aminobutyraldehyde => 4-Aminobutanoate. 4-Aminobutyraldehyde + NAD+ + H2O <=> 4-Aminobutanoate + NADH + H+ (R02549, EC 1.2.1.3). Catalysed by aldehyde dehydrogenase (NAD+): AOT13_07750, AOT13_14925.

Modules complete in this genome:
- Pyrimidine degradation, uracil => beta-alanine, thymine => 3-aminoisobutanoate (M00046)
